Pathway: One carbon pool by folate - Pseudomonas simiae PICF7
KEGG pathway pff00670
Organism: Pseudomonas simiae PICF7 (Prokaryotes > Bacteria > other Gammaproteobacteria > Pseudomonas)
The steps and any description are KEGG's general ones. This genome's genes are matched to them by orthology.
Only part of this genome's gene assignments is listed here.
Class: Metabolism > Metabolism of cofactors and vitamins

[Reactions]
  5-Methyltetrahydrofolate <=> Tetrahydrofolate. 5-Methyltetrahydrofolate + L-Homocysteine <=> Tetrahydrofolate + L-Methionine (R00946, EC 2.1.1.13). Catalysed by 5-methyltetrahydrofolate--homocysteine methyltransferase: metH (PFLUOLIPICF725080).
  Tetrahydrofolate <=> 5,10-Methylenetetrahydrofolate. [Protein]-S8-aminomethyldihydrolipoyllysine + Tetrahydrofolate <=> Dihydrolipoylprotein + 5,10-Methylenetetrahydrofolate + Ammonia (R04125, EC 2.1.2.10). Catalysed by glycine cleavage system T protein (aminomethyltransferase): gcvT (PFLUOLIPICF714180).
  5,10-Methenyltetrahydrofolate => Folinic acid. Folinic acid <=> 5,10-Methenyltetrahydrofolate + H2O (R02300, EC 2.1.2.10). Catalysed by glycine cleavage system T protein (aminomethyltransferase): gcvT.
  5,10-Methenyltetrahydrofolate => Tetrahydrofolate. 5'-Phosphoribosylglycinamide + 5,10-Methenyltetrahydrofolate + H2O <=> 5'-Phosphoribosyl-N-formylglycinamide + Tetrahydrofolate (R04326, EC 2.1.2.2). Catalysed by phosphoribosylglycinamide formyltransferase 1: purN (PFLUOLIPICF716210).
  10-Formyltetrahydrofolate <=> Tetrahydrofolate. 10-Formyltetrahydrofolate + 5'-Phosphoribosylglycinamide <=> Tetrahydrofolate + 5'-Phosphoribosyl-N-formylglycinamide (R04325, EC 2.1.2.2). Catalysed by phosphoribosylglycinamide formyltransferase 1: purN.
  10-Formyltetrahydrofolate <=> Tetrahydrofolate. 10-Formyltetrahydrofolate + 1-(5'-Phosphoribosyl)-5-amino-4-imidazolecarboxamide <=> Tetrahydrofolate + 1-(5'-Phosphoribosyl)-5-formamido-4-imidazolecarboxamide (R04560, EC 2.1.2.3). Catalysed by phosphoribosylaminoimidazolecarboxamide formyltransferase / IMP cyclohydrolase: purH (PFLUOLIPICF705310).

[Other genes on the map]
  PFLUOLIPICF718795: dihydrolipoamide dehydrogenase [K00382; EC 1.8.1.4]
  PFLUOLIPICF727955: dihydrolipoamide dehydrogenase [K00382; EC 1.8.1.4]
